AGORA2 Bacillus cereus BAG5X12 1: Pyruvate metabolism
Organism: Bacillus cereus BAG5X12 1
24 reactions and 55 genes.

reaction | equation | compartment | EC | gene rule | PMID
aldehyde dehydrogenase (aminoacetaldehyde, nad[c]) | Aminoacetaldehyde + H2O + NAD+ <=> Glycine + 2 H+ + NADH | cytosol | 1.2.1.3 | WP_000716459.1 or WP_000028382.1 or IEG_RS17840 or IEG_RS07075 | -
(R)-Acetoin racemase | (R)-Acetoin <=> (S)-Acetoin | cytosol | - | IEG_RS05530 or WP_000589974.1 | -
2-Oxogluterate synthase | CO2 + NADH + Succinyl-CoA => 2-Oxoglutarate + CoA + NAD+ | cytosol | 1.2.4.2, 1.8.1.4, 2.3.1.61 | IEG_RS17945 or IEG_RS17950 | -
alcohol dehydrogenase (glycerol) | D-Glyceraldehyde + H+ + NADH <=> Glycerol + NAD+ | cytosol | 1.1.1.1 | WP_000438842.1 or IEG_RS25800 or WP_000644550.1 or IEG_RS11385 or WP_000580475.1 or IEG_RS02950 or IEG_RS13525 or WP_000645261.1 or WP_001158670.1 | -
alcohol dehydrogenase (butanol) | butanol + NAD+ <=> Butanal + H+ + NADH | cytosol | 1.1.1.- | (WP_001179092.1 or IEG_RS06235) and unknown gene | -
Dihydroxyacetone phosphotransferase | glycerone + Phosphoenolpyruvate => Dihydroxyacetone phosphate + Pyruvate | cytosol | 2.7.1.121 | IEG_RS25935 or IEG_RS25930 | -
Methylglyoxal Synthase | Dihydroxyacetone phosphate => methylglyoxal + phosphate | cytosol | 4.2.3.3 | IEG_RS16590 or WP_000684765.1 | -
Lactoylglutathione Lyase | Reduced glutathione + methylglyoxal => (R)-S-lactoylglutathionate(1-) | cytosol | 4.4.1.5 | WP_000581467.1 or WP_044129442.1 or IEG_RS20165 or WP_000610162.1 or IEG_RS08745 or IEG_RS24250 | -
2-aceto-2-hydroxybutanoate synthase | 2-Oxobutanoate + H+ + Pyruvate => (S)-2-Aceto-2-hydroxybutanoate + CO2 | cytosol | 2.2.1.6 | WP_000103546.1 or WP_000813474.1 or WP_000095832.1 | -
D-Lactate Dehydrogenase | D-lactate + NAD+ <=> H+ + NADH + Pyruvate | cytosol | 1.1.1.28 | - | -
pyruvate formate lyase | CoA + Pyruvate => Acetyl-CoA + Formate | cytosol | 2.3.1.54 | IEG_RS21845 or IEG_RS21840 | -
acetaldehyde dehydrogenase (acetylating) | Acetaldehyde + CoA + NAD+ <=> Acetyl-CoA + H+ + NADH | cytosol | 1.2.1.10 | IEG_RS02950 or IEG_RS25800 | -
Acetyl-CoA:carbon-dioxide ligase (ADP-forming) | Acetyl-CoA + Carboxybiotin-carboxyl-carrier protein => Holocarboxylase (biotin covalent bound to Lys residue of apoC) + Malonyl-CoA | cytosol | 6.4.1.2 | IEG_RS01840 and (IEG_RS01845 or IEG_RS28405) | -
phosphotransacetylase | Acetyl-CoA + phosphate <=> Acetyl phosphate + CoA | cytosol | 2.3.1.8 | WP_000067225.1 or IEG_RS25110 | -
acetate kinase | Acetate + ATP <=> Acetyl phosphate + ADP | cytosol | 2.7.2.1 | IEG_RS01665 or WP_000034575.1 | -
pyruvate oxidase | H2O + Pyruvate + Ubiquinone-8 => Acetate + CO2 + Ubiquinol-8 | cytosol | 1.2.2.2 | IEG_RS13020 | -
Pyrophosphate:acetate phosphotransferase | Acetate + Diphosphate => Acetyl phosphate + phosphate | cytosol | - | IEG_RS22250 or WP_000113948.1 | -
pyruvate decarboxylase | H+ + Pyruvate => Acetaldehyde + CO2 | cytosol | 4.1.1.1 | IEG_RS12610 or IEG_RS12610 | -
pyruvate oxidase | H+ + O2 + phosphate + Pyruvate => Acetyl phosphate + CO2 + Hydrogen peroxide | cytosol | 1.2.3.3 | WP_000467239.1 | -
S lactate acetaldehyde lyase formate forming | L-lactate => Acetaldehyde + Formate | cytosol | - | IEG_RS15175 | -
L-Lactate dehydrogenase, irreversible | 2 Ferricytochrome c + L-lactate => 2 Ferrocytochrome C + 2 H+ + Pyruvate | cytosol | - | IEG_RS23250 or WP_000715340.1 or WP_000820650.1 or WP_000715321.1 or IEG_RS15040 or IEG_RS00475 | -
L-Lactate dehydrogenase (ubiquinone) | L-lactate + Ubiquinone-8 => Pyruvate + Ubiquinol-8 | cytosol | 1.1.2.3 | WP_000820650.1 or WP_000715321.1 or IEG_RS15040 or IEG_RS00475 or WP_000715340.1 or IEG_RS23250 | -
L-Lactate dehydrogenase (menaquinone) | L-lactate + Menaquinone 8 => Menaquinol 8 + Pyruvate | cytosol | 1.1.2.3 | WP_000715321.1 or IEG_RS00475 or IEG_RS15040 or WP_000820650.1 or IEG_RS23250 or WP_000715340.1 | -
Malic Enzyme (NADP) | L-malate + NADP+ => CO2 + NADPH + Pyruvate | cytosol | 1.1.1.40 | IEG_RS01830 or IEG_RS21355 | -